One subsystem of Bacteroides_thetaiotaomicron_VPI_5482.mat&Lactobacillus_plantarum_JDM1.mat (Aruldoss-Immanuel/Community_model), a genome-scale metabolic model of Bacteroides thetaiotaomicron: 6 reactions and 7 genes.

1. acetoin dehydrogenase complex
   (R)-Acetoin + CoA + NAD+ ⇌ acetaldehyde + Acetyl-CoA + H+ + NADH  (c org1)
   Genes: 6666666.58896.peg.327_org1 and 6666666.58896.peg.329_org1 and 6666666.58896.peg.330_org1 and 6666666.58896.peg.330_org1

2. Butyrate kinase, reversible
   ATP + butyrate ⇌ ADP + Butanoyl phosphate  (c org1)
   Genes: 6666666.58896.peg.2731_org1

3. Phosphate butyryltransferase (EC 2.3.1.19)
   Butanoyl-CoA + phosphate ⇌ Butanoyl phosphate + CoA  (c org1)
   Genes: 6666666.58896.peg.2730_org1

4. acetolactate decarboxylase
   (S)-2-Acetolactate + H+ → (R)-Acetoin + CO2  (c org2)
   Genes: 644042.15.peg.1736_org2

5. succinate-semialdehyde dehydrogenase (NAD), reversible
   H2O + NAD+ + Succinic semialdehyde ⇌ 2 H+ + NADH + Succinate  (c org2)
   Genes: 644042.15.peg.2550_org2

6. succinate-semialdehyde dehydrogenase (NADP), reversible
   H2O + NADP+ + Succinic semialdehyde ⇌ 2 H+ + NADPH + Succinate  (c org2)
   Genes: 644042.15.peg.2550_org2

Genes: 6666666.58896.peg.327_org1, 6666666.58896.peg.329_org1, 6666666.58896.peg.330_org1, 6666666.58896.peg.2731_org1, 6666666.58896.peg.2730_org1, 644042.15.peg.1736_org2, 644042.15.peg.2550_org2

Subsystem: Butanoate metabolism